Edwardsiella_ictaluri_Metacyc (JunGeng/Microbiota-D3): 6-hydroxymethyl-dihydropterin diphosphate biosynthesis I
Organism: Edwardsiella ictaluri
4 reactions and 4 genes.

- 7,8-dihydroneopterin => 6-(hydroxymethyl)-7,8-dihydropterin + glycolaldehyde in the system. dihydroneopterin aldolase;7,8-dihydroneopterin aldolase (EC 4.1.2.25), encoded by folB.
- 6-(hydroxymethyl)-7,8-dihydropterin + ATP => AMP + (7,8-dihydropterin-6-yl)methyl diphosphate + H+ in the system. 2-amino-4-hydroxy-6-hydroxymethyldihydropteridine pyrophosphokinase;ATP:2-amino-4-hydroxy-6-hydroxymethyl-7,8-dihydropteridine 6-diphosphotransferase;2-amino-4-hydroxy-6-hydroxymethyldihydropteridine diphosphokinase;6-hydroxymethyl-7,8-dihydropterin pyrophosphokinase (EC 2.7.6.3), encoded by folK.
- GTP + H2O => 7,8-dihydroneopterin 3'-triphosphate + formate + H+ in the system. GTP cyclohydrolase;GTP cyclohydrolase I (EC 3.5.4.16), encoded by folE.
- 7,8-dihydroneopterin 3'-triphosphate + H2O => 7,8-dihydroneopterin 3'-phosphate + diphosphate + H+ in the system. dihydroneopterin triphosphate pyrophosphohydrolase (EC 3.6.1.67), encoded by nudB.